A KEGG organism pathway
Organism: Paraburkholderia kururiensis (Prokaryotes > Bacteria > Betaproteobacteria > Paraburkholderia)
Derived from the reference map by orthology, which does not show that the pathway is active here.
Only part of this genome's gene assignments is listed here. (part 2 of 2)

[Further reactions]
- Nitrate <=> Nitrite. Nitrate + Hydroquinone <=> Nitrite + Quinone + H2O (R09497, EC 1.7.5.1). Catalysed by nitrate reductase / nitrite oxidoreductase, beta subunit: narH; nitrate reductase gamma subunit: narI.
- Methanol <=> Formaldehyde. Methanol + 2 Ferricytochrome cL <=> Formaldehyde + 2 Ferrocytochrome cL + 2 H+ (R01146, EC 1.1.2.10). Catalysed by lanthanide-dependent methanol dehydrogenase: U0042_02285.
- Thiosulfate <=> Sulfate. Thiosulfate + 5 H2O + 8 Ferricytochrome c <=> 2 Sulfate + 8 Ferrocytochrome c + 10 H+ (R10151). Catalysed by sulfane dehydrogenase subunit SoxC: soxC (U0042_25215).
- Acetaldehyde <=> Acetate. Acetaldehyde + NAD+ + H2O <=> Acetate + NADH + H+ (R00710, EC 1.2.1.3). Catalysed by aldehyde dehydrogenase (NAD+): U0042_01290, U0042_06860.
- Acetaldehyde <=> Acetate. Acetaldehyde + NADP+ + H2O <=> Acetate + NADPH + H+ (R00711, EC 1.2.1.-). Catalysed by aldehyde dehydrogenase: adh (U0042_19685), adh (U0042_22595).
- Acetylene <=> Ethylene. Acetylene + Reduced ferredoxin + 2 H+ + ATP + H2O <=> Ethylene + Oxidized ferredoxin + ADP + Orthophosphate (R05496, EC 1.18.6.1). Catalysed by nitrogenase molybdenum-iron protein alpha chain: nifD (U0042_00640); nitrogenase iron protein NifH: nifH (U0042_00645).
- Glycolate <=> Glyoxylate. Glycolate + Oxygen <=> Glyoxylate + Hydrogen peroxide (R00475, EC 1.1.3.15). Catalysed by glycolate dehydrogenase FAD-linked subunit: glcD (U0042_01035), U0042_16130; glycolate dehydrogenase FAD-binding subunit: glcE (U0042_01030), glcE (U0042_16135); glycolate dehydrogenase iron-sulfur subunit: glcF (U0042_01025), glcF (U0042_16140).
- Glycolate <=> Glyoxylate. Glycolate + Acceptor <=> Glyoxylate + Reduced acceptor (R00476, EC 1.1.99.14). Catalysed by glycolate dehydrogenase FAD-linked subunit: glcD, U0042_16130; glycolate dehydrogenase FAD-binding subunit: glcE; glycolate dehydrogenase iron-sulfur subunit: glcF.
- Fumarate + Acetoacetate <=> 4-Fumarylacetoacetate. Acetoacetate + Fumarate <=> 4-Fumarylacetoacetate + H2O (R01364, EC 3.7.1.2). Catalysed by fumarylacetoacetase: fahA (U0042_22235).
- (S)-Malate <=> Glyoxylate. (S)-Malate + CoA <=> Acetyl-CoA + H2O + Glyoxylate (R00472, EC 2.3.3.9). Catalysed by malate synthase: U0042_01015.
- Pyruvate <=> Phosphoenolpyruvate. ATP + Pyruvate <=> ADP + Phosphoenolpyruvate (R00200, EC 2.7.1.40). Catalysed by pyruvate kinase: pyk (U0042_21715).
- Phosphonoacetaldehyde <=> Phosphonoacetate. Phosphonoacetaldehyde + NAD+ + H2O <=> Phosphonoacetate + NADH + H+ (R04251, EC 1.2.1.-). Catalysed by phosphonoacetaldehyde dehydrogenase: phnY (U0042_28210).
- Phosphonoacetate <=> Acetate. Phosphonoacetate + H2O <=> Acetate + Orthophosphate (R00318, EC 3.11.1.2). Catalysed by phosphonoacetate hydrolase: phnA (U0042_28215).
- Pyruvate <=> Acetyl-CoA. Pyruvate + CoA + NAD+ <=> Acetyl-CoA + CO2 + NADH + H+ (R00209, EC 1.2.1.104). Catalysed by pyruvate dehydrogenase E1 component: aceE (U0042_26085); dihydrolipoyl dehydrogenase: lpdA (U0042_12180), lpdA (U0042_26095).
- Pyruvate + Succinate semialdehyde <=> 2,4-Dihydroxyhept-2-enedioate. Succinate semialdehyde + Pyruvate <=> 2,4-Dihydroxyhept-2-enedioate (R01647, EC 4.1.2.52). Catalysed by 4-hydroxy-2-oxoheptanedioate aldolase: hpaI (U0042_01170).
- L-Glutamate <=> 2-Oxoglutarate. L-Glutamate + NAD+ + H2O <=> 2-Oxoglutarate + Ammonia + NADH + H+ (R00243, EC 1.4.1.3). Catalysed by glutamate dehydrogenase (NAD(P)+): U0042_16460.
- 2-Oxoglutarate <=> Succinyl-CoA. 2-Oxoglutarate + CoA + NAD+ <=> Succinyl-CoA + CO2 + NADH + H+ (R08549, EC 1.2.1.105). Catalysed by dihydrolipoyl dehydrogenase: lpdA; 2-oxoglutarate dehydrogenase E2 component (dihydrolipoamide succinyltransferase): odhB (U0042_12185).
- L-Glutamate <=> L-Glutamyl-tRNA(Glu). tRNA(Glu) + L-Glutamate + ATP <=> L-Glutamyl-tRNA(Glu) + Diphosphate + AMP (R05578, EC 6.1.1.17). Catalysed by glutamyl-tRNA synthetase: gltX (U0042_08975).
- L-Glutamyl-tRNA(Glu) <=> (S)-4-Amino-5-oxopentanoate. L-Glutamyl-tRNA(Glu) + NADPH + H+ <=> (S)-4-Amino-5-oxopentanoate + tRNA(Glu) + NADP+ (R04109, EC 1.2.1.70). Catalysed by glutamyl-tRNA reductase: hemA (U0042_17220).
- 5-Aminolevulinate <=> Porphobilinogen. 2 5-Aminolevulinate <=> Porphobilinogen + 2 H2O (R00036, EC 4.2.1.24). Catalysed by porphobilinogen synthase: hemB (U0042_17700).
- Porphobilinogen <=> Hydroxymethylbilane. 4 Porphobilinogen + H2O <=> Hydroxymethylbilane + 4 Ammonia (R00084, EC 2.5.1.61). Catalysed by hydroxymethylbilane synthase: hemC (U0042_23525).
- Uroporphyrinogen III <=> Precorrin 2. 2 S-Adenosyl-L-methionine + Uroporphyrinogen III <=> 2 S-Adenosyl-L-homocysteine + Precorrin 2 (R03194, EC 2.1.1.107). Catalysed by uroporphyrin-III C-methyltransferase: cobA (U0042_23290).
- Isocitrate <=> Glyoxylate. Isocitrate <=> Succinate + Glyoxylate (R00479, EC 4.1.3.1). Catalysed by isocitrate/methylisocitrate lyase: aceA.
- Delta1-Piperideine-2-carboxylate <=> L-Pipecolate. L-Pipecolate + NAD+ <=> Delta1-Piperideine-2-carboxylate + NADH + H+ (R02201, EC 1.5.1.1). Catalysed by 1-piperideine-2-carboxylate/1-pyrroline-2-carboxylate reductase [NAD(P)H]: lhpI.
- L-Serine <=> O-Acetyl-L-serine. L-Serine + Acetyl-CoA <=> O-Acetyl-L-serine + CoA (R00586, EC 2.3.1.30). Catalysed by serine O-acetyltransferase: epsC (U0042_01855), cysE (U0042_08760), epsC (U0042_25185).
- 2-Phospho-D-glycerate <=> 3-Phospho-D-glycerate (R01518, EC 5.4.2.11). Catalysed by 2,3-bisphosphoglycerate-dependent phosphoglycerate mutase: gpmA (U0042_20730); 2,3-bisphosphoglycerate-dependent phosphoglycerate mutase: U0042_16380.
- alpha-D-Glucose 6-phosphate <=> beta-D-Fructose 6-phosphate (R02740, EC 5.3.1.9). Catalysed by glucose-6-phosphate isomerase: pgi.
- Homogentisate <=> 4-Maleylacetoacetate. Homogentisate + Oxygen <=> 4-Maleylacetoacetate (R02519, EC 1.13.11.5). Catalysed by homogentisate 1,2-dioxygenase: hmgA (U0042_22230).
- 4-Maleylacetoacetate <=> 4-Fumarylacetoacetate (R03181, EC 5.2.1.2). Catalysed by maleylacetoacetate isomerase: maiA (U0042_20940).
- 3,4-Dihydroxybenzoate <=> 3-Carboxy-cis,cis-muconate. 3,4-Dihydroxybenzoate + Oxygen <=> 3-Carboxy-cis,cis-muconate (R01631, EC 1.13.11.3). Catalysed by protocatechuate 3,4-dioxygenase, alpha subunit: pcaG (U0042_29220); protocatechuate 3,4-dioxygenase, beta subunit: pcaH (U0042_29215).
- Formate <=> CO2. Formate + NAD+ <=> H+ + CO2 + NADH (R00519, EC 1.17.1.9). Catalysed by formate dehydrogenase major subunit: fdnG (U0042_01650), fdhF (U0042_13030), fdhF (U0042_14515); formate dehydrogenase iron-sulfur subunit: U0042_14510.
- 4-Hydroxybenzoate <=> 3,4-Dihydroxybenzoate. 4-Hydroxybenzoate + Oxygen + NADPH + H+ <=> 3,4-Dihydroxybenzoate + NADP+ + H2O (R01298, EC 1.14.13.2). Catalysed by p-hydroxybenzoate 3-monooxygenase: pobA (U0042_01830).
- Formaldehyde <=> Formate. Formaldehyde + NAD+ + H2O <=> Formate + NADH + H+ (R00604, EC 1.2.1.46). Catalysed by glutathione-independent formaldehyde dehydrogenase: fdhA (U0042_27575).
- S-(Hydroxymethyl)glutathione <=> S-Formylglutathione. S-(Hydroxymethyl)glutathione + NAD+ <=> S-Formylglutathione + NADH + H+ (R06983, EC 1.1.1.284). Catalysed by S-(hydroxymethyl)glutathione dehydrogenase / alcohol dehydrogenase: U0042_21835.
- S-Formylglutathione <=> Formate. S-Formylglutathione + H2O <=> Formate + Glutathione (R00527, EC 3.1.2.12). Catalysed by S-formylglutathione hydrolase: fghA (U0042_21840).
- Formaldehyde <=> 5,10-Methylenetetrahydromethanopterin. 5,6,7,8-Tetrahydromethanopterin + Formaldehyde <=> 5,10-Methylenetetrahydromethanopterin + H2O (R08058, EC 4.2.1.147). Catalysed by 5,6,7,8-tetrahydromethanopterin hydro-lyase: fae (U0042_02325).
- Toluene <=> o-Cresol. Toluene + Oxygen + NADH + H+ <=> o-Cresol + NAD+ + H2O (R03560, EC 1.14.13.243). Catalysed by phenol/toluene 2-monooxygenase (NADH) P0/A0: U0042_26725.
- o-Cresol <=> 2,3-Dihydroxytoluene. o-Cresol + Oxygen + NADH + H+ <=> 2,3-Dihydroxytoluene + NAD+ + H2O (R03608, EC 1.14.13.243). Catalysed by phenol/toluene 2-monooxygenase (NADH) P0/A0: U0042_26725.
- 5-Hydroxyectoine <=> (2S,3S)-2-Acetamido-3-hydroxy-4-aminobutyrate. 5-Hydroxyectoine + H2O <=> (2S,3S)-2-Acetamido-3-hydroxy-4-aminobutyrate (R13638, EC 3.5.4.44). Catalysed by ectoine hydrolase: doeA.
- (2S,3S)-2-Acetamido-3-hydroxy-4-aminobutyrate <=> 4-Amino-L-allothreonine. (2S,3S)-2-Acetamido-3-hydroxy-4-aminobutyrate + H2O <=> 4-Amino-L-allothreonine + Acetate (R13639, EC 3.5.1.125). Catalysed by N2-acetyl-L-2,4-diaminobutanoate deacetylase: doeB.
- 2-Oxohept-3-enedioate <=> 2,4-Dihydroxyhept-2-enedioate. 2-Oxohept-3-enedioate + H2O <=> 2,4-Dihydroxyhept-2-enedioate (R04132, EC 4.2.1.-). Catalysed by 2-oxo-hept-3-ene-1,7-dioate hydratase: hpaH (U0042_01175).
- 3-Hydroxypimeloyl-CoA <=> 3-Oxopimeloyl-CoA. 3-Hydroxypimeloyl-CoA + NAD+ <=> 3-Oxopimeloyl-CoA + NADH + H+ (R05305, EC 1.1.1.35). Catalysed by 3-hydroxyacyl-CoA dehydrogenase: U0042_10825.
- Xanthine <=> Urate. Xanthine + NAD+ + H2O <=> Urate + NADH + H+ (R02103, EC 1.17.1.4). Catalysed by xanthine dehydrogenase YagS FAD-binding subunit: U0042_28920; xanthine dehydrogenase large subunit: xdhB (U0042_22280).
- 5-Hydroxyisourate <=> 5-Hydroxy-2-oxo-4-ureido-2,5-dihydro-1H-imidazole-5-carboxylate. 5-Hydroxyisourate + H2O <=> 5-Hydroxy-2-oxo-4-ureido-2,5-dihydro-1H-imidazole-5-carboxylate (R06601, EC 3.5.2.17). Catalysed by 5-hydroxyisourate hydrolase: uraH (U0042_10085).
- (S)-Allantoin <=> Allantoate. (S)-Allantoin + H2O <=> Allantoate (R02425, EC 3.5.2.5). Catalysed by allantoinase: puuE (U0042_10060).
- Allantoate <=> (S)-Ureidoglycolate + Urea. Allantoate + H2O <=> (S)-Ureidoglycolate + Urea (R02422, EC 3.5.3.4). Catalysed by allantoicase: alc (U0042_10070), alc (U0042_16555).
- Urea <=> HCO3- + Ammonia. Urea + 2 H2O <=> HCO3- + 2 Ammonia (R13420, EC 3.5.1.5). Catalysed by urease subunit alpha: ureC (U0042_23190); urease subunit gamma: ureA (U0042_23200).
- Ammonia <=> L-Glutamine. ATP + L-Glutamate + Ammonia <=> ADP + Orthophosphate + L-Glutamine (R00253, EC 6.3.1.2). Catalysed by glutamine synthetase: U0042_03180.
- Acrylic acid <=> Acrylamide. Acrylic acid + Ammonia <=> Acrylamide + H2O (R05551, EC 3.5.1.4). Catalysed by amidase: U0042_12980, U0042_20145.
- Nitrogen <=> Ammonia. 16 ATP + Nitrogen + 8 Reduced ferredoxin + 8 H+ + 16 H2O <=> 16 Orthophosphate + 16 ADP + 8 Oxidized ferredoxin + 2 Ammonia + Hydrogen (R05185, EC 1.18.6.1). Catalysed by nitrogenase molybdenum-iron protein alpha chain: nifD; nitrogenase iron protein NifH: nifH.
- D-Glucose 1-phosphate <=> UDP-glucose. UTP + D-Glucose 1-phosphate <=> Diphosphate + UDP-glucose (R00289, EC 2.7.7.9). Catalysed by UTP--glucose-1-phosphate uridylyltransferase: galU (U0042_10595), galU (U0042_13125), galU (U0042_24870).
- O-Phospho-L-serine <=> L-Serine. O-Phospho-L-serine + H2O <=> L-Serine + Orthophosphate (R00582, EC 3.1.3.3). Catalysed by phosphoserine phosphatase: serB (U0042_11160).
- (R)-Lactate <=> Pyruvate. (R)-Lactate + NAD+ <=> Pyruvate + NADH + H+ (R00704, EC 1.1.1.28). Catalysed by D-lactate dehydrogenase (quinone): dld (U0042_00250).
- Ethanol <=> Acetaldehyde. Ethanol + NAD+ <=> Acetaldehyde + NADH + H+ (R00754, EC 1.1.1.1). Catalysed by S-(hydroxymethyl)glutathione dehydrogenase / alcohol dehydrogenase: U0042_21835.
- D-Fructose 1-phosphate <=> Glycerone phosphate. D-Fructose 1-phosphate <=> Glycerone phosphate + D-Glyceraldehyde (R02568, EC 4.1.2.13). Catalysed by fructose-bisphosphate aldolase, class II: fba.
- Butanal <=> Butanoyl-CoA. Butanal + CoA + NAD+ <=> Butanoyl-CoA + NADH + H+ (R01172, EC 1.2.1.10, 1.2.1.87). Catalysed by acetaldehyde dehydrogenase: U0042_13230; acetaldehyde/propanal dehydrogenase: U0042_26775.
- Butanoyl-CoA <=> Crotonoyl-CoA. Butanoyl-CoA + NAD+ <=> Crotonoyl-CoA + NADH + H+ (R01171, EC 1.3.1.44). Catalysed by enoyl-[acyl-carrier protein] reductase / trans-2-enoyl-CoA reductase (NAD+): fabV (U0042_28945).
- 2,4,6/3,5-Pentahydroxycyclohexanone <=> 3D-3,5/4-Trihydroxycyclohexane-1,2-dione. 2,4,6/3,5-Pentahydroxycyclohexanone <=> 3D-3,5/4-Trihydroxycyclohexane-1,2-dione + H2O (R02782, EC 4.2.1.44). Catalysed by inosose dehydratase: iolE (U0042_24785).
- 3D-3,5/4-Trihydroxycyclohexane-1,2-dione <=> 5-Deoxy-D-glucuronate. 3D-3,5/4-Trihydroxycyclohexane-1,2-dione + H2O <=> 5-Deoxy-D-glucuronate (R08603, EC 3.7.1.22). Catalysed by 3D-(3,5/4)-trihydroxycyclohexane-1,2-dione acylhydrolase (decyclizing): iolD (U0042_24790).
- 2-Deoxy-5-keto-D-gluconic acid <=> 2-Deoxy-5-keto-D-gluconic acid 6-phosphate. 2-Deoxy-5-keto-D-gluconic acid + ATP <=> 2-Deoxy-5-keto-D-gluconic acid 6-phosphate + ADP (R05661, EC 2.7.1.92). Catalysed by 5-dehydro-2-deoxygluconokinase: iolC (U0042_24795).
- L-Homoserine <=> O-Phospho-L-homoserine. ATP + L-Homoserine <=> ADP + O-Phospho-L-homoserine (R01771, EC 2.7.1.39). Catalysed by homoserine kinase type II: U0042_04675.
- O-Phospho-L-homoserine <=> L-Threonine. O-Phospho-L-homoserine + H2O <=> L-Threonine + Orthophosphate (R01466, EC 4.2.3.1). Catalysed by threonine synthase: thrC (U0042_11380).
- L-Threonine <=> Glycine. L-Threonine <=> Glycine + Acetaldehyde (R00751, EC 4.1.2.48). Catalysed by threonine aldolase: ltaE (U0042_06465).
- L-Rhamnonate <=> 2-Dehydro-3-deoxy-L-rhamnonate. L-Rhamnonate <=> 2-Dehydro-3-deoxy-L-rhamnonate + H2O (R03774, EC 4.2.1.90). Catalysed by L-rhamnonate dehydratase: rhmD (U0042_07610).
- N-Succinyl-LL-2,6-diaminoheptanedioate <=> LL-2,6-Diaminoheptanedioate. N-Succinyl-LL-2,6-diaminoheptanedioate + H2O <=> Succinate + LL-2,6-Diaminoheptanedioate (R02734, EC 3.5.1.18). Catalysed by succinyl-diaminopimelate desuccinylase: dapE (U0042_09130).
- LL-2,6-Diaminoheptanedioate <=> meso-2,6-Diaminoheptanedioate (R02735, EC 5.1.1.7). Catalysed by diaminopimelate epimerase: dapF (U0042_19990).
- meso-2,6-Diaminoheptanedioate <=> L-Lysine. meso-2,6-Diaminoheptanedioate <=> L-Lysine + CO2 (R00451, EC 4.1.1.20). Catalysed by diaminopimelate decarboxylase: lysA (U0042_17665).
- 2-Carboxy-2,5-dihydro-5-oxofuran-2-acetate <=> 3-Carboxy-cis,cis-muconate (R03307, EC 5.5.1.2). Catalysed by 3-carboxy-cis,cis-muconate cycloisomerase: U0042_01815.
- 3-Hydroxy-3-(4-methylpent-3-en-1-yl)glutaryl-CoA <=> 7-Methyl-3-oxo-6-octenoyl-CoA. 3-Hydroxy-3-(4-methylpent-3-en-1-yl)glutaryl-CoA <=> 7-Methyl-3-oxo-6-octenoyl-CoA + Acetate (R08090, EC 4.1.3.4). Catalysed by hydroxymethylglutaryl-CoA lyase: U0042_20400, U0042_29280.
- 2,3,4,5-Tetrahydrodipicolinate <=> (2S,4S)-4-Hydroxy-2,3,4,5-tetrahydrodipicolinate. 2,3,4,5-Tetrahydrodipicolinate + NAD+ + H2O <=> (2S,4S)-4-Hydroxy-2,3,4,5-tetrahydrodipicolinate + NADH + H+ (R04198, EC 1.17.1.8). Catalysed by 4-hydroxy-tetrahydrodipicolinate reductase: dapB (U0042_16535).
- 2,3,4,5-Tetrahydrodipicolinate <=> (2S,4S)-4-Hydroxy-2,3,4,5-tetrahydrodipicolinate. 2,3,4,5-Tetrahydrodipicolinate + NADP+ + H2O <=> (2S,4S)-4-Hydroxy-2,3,4,5-tetrahydrodipicolinate + NADPH + H+ (R04199, EC 1.17.1.8). Catalysed by 4-hydroxy-tetrahydrodipicolinate reductase: dapB.
- Protoanemonin <=> cis-Acetylacrylate. Protoanemonin + H2O <=> cis-Acetylacrylate (R05510, EC 3.1.1.45). Catalysed by carboxymethylenebutenolidase: U0042_20150.
- 2,3,4,5-Tetrahydrodipicolinate <=> N-Succinyl-2-L-amino-6-oxoheptanedioate. Succinyl-CoA + 2,3,4,5-Tetrahydrodipicolinate + H2O <=> CoA + N-Succinyl-2-L-amino-6-oxoheptanedioate (R04365, EC 2.3.1.117). Catalysed by 2,3,4,5-tetrahydropyridine-2,6-dicarboxylate N-succinyltransferase: dapD (U0042_09140).
- N-Succinyl-LL-2,6-diaminoheptanedioate <=> N-Succinyl-2-L-amino-6-oxoheptanedioate. N-Succinyl-LL-2,6-diaminoheptanedioate + 2-Oxoglutarate <=> N-Succinyl-2-L-amino-6-oxoheptanedioate + L-Glutamate (R04475, EC 2.6.1.17). Catalysed by acetylornithine/N-succinyldiaminopimelate aminotransferase: U0042_15550; N-succinyldiaminopimelate aminotransferase: dapC (U0042_09145).
- cis-4-Carboxymethylenebut-2-en-4-olide <=> 2-Maleylacetate. cis-4-Carboxymethylenebut-2-en-4-olide + H2O <=> 2-Maleylacetate (R03893, EC 3.1.1.45). Catalysed by carboxymethylenebutenolidase: U0042_20150.
- Chloroacetaldehyde <=> Chloroacetic acid. Chloroacetaldehyde + NAD+ + H2O <=> Chloroacetic acid + NADH + H+ (R05286, EC 1.2.1.3). Catalysed by aldehyde dehydrogenase (NAD+): U0042_01290, U0042_06860.
- Chloroacetic acid <=> Glycolate. Chloroacetic acid + H2O <=> Glycolate + Hydrochloric acid (R05287, EC 3.8.1.2). Catalysed by 2-haloacid dehalogenase: U0042_01465, U0042_09030.
- trans-3-Chloro-2-propene-1-ol <=> trans-3-Chloroallyl aldehyde. trans-3-Chloro-2-propene-1-ol + NAD+ <=> trans-3-Chloroallyl aldehyde + NADH + H+ (R05233, EC 1.1.1.1). Catalysed by S-(hydroxymethyl)glutathione dehydrogenase / alcohol dehydrogenase: U0042_21835.
- trans-3-Chloroallyl aldehyde <=> trans-3-Chloroacrylic acid. trans-3-Chloroallyl aldehyde + H2O <=> trans-3-Chloroacrylic acid + 2 H+ (R05237, EC 1.2.1.3). Catalysed by aldehyde dehydrogenase (NAD+): U0042_01290, U0042_06860.
- cis-3-Chloro-2-propene-1-ol <=> cis-3-Chloroallyl aldehyde. cis-3-Chloro-2-propene-1-ol + NAD+ <=> cis-3-Chloroallyl aldehyde + NADH + H+ (R05234, EC 1.1.1.1). Catalysed by S-(hydroxymethyl)glutathione dehydrogenase / alcohol dehydrogenase: U0042_21835.
- cis-3-Chloroallyl aldehyde <=> cis-3-Chloroacrylic acid. cis-3-Chloroallyl aldehyde + H2O <=> cis-3-Chloroacrylic acid + 2 H+ (R05238, EC 1.2.1.3). Catalysed by aldehyde dehydrogenase (NAD+): U0042_01290, U0042_06860.
- 2-Hydroxy-6-oxoocta-2,4,7-trienoate <=> 2-Hydroxy-2,4-pentadienoate + Acrylic acid. 2-Hydroxy-6-oxoocta-2,4,7-trienoate + H2O <=> 2-Hydroxy-2,4-pentadienoate + Acrylic acid (R05362, EC 3.7.1.9). Catalysed by 2-hydroxymuconate-semialdehyde hydrolase: U0042_26795.
- 3-(2,3-Dihydroxyphenyl)propanoate <=> 2-Hydroxy-6-oxonona-2,4-diene-1,9-dioate. 3-(2,3-Dihydroxyphenyl)propanoate + Oxygen <=> 2-Hydroxy-6-oxonona-2,4-diene-1,9-dioate (R04376, EC 1.13.11.16). Catalysed by 2,3-dihydroxyphenylpropionate 1,2-dioxygenase: U0042_13240.
- Phenylpropanoate <=> cis-3-(Carboxy-ethyl)-3,5-cyclo-hexadiene-1,2-diol. Phenylpropanoate + Oxygen + NADH + H+ <=> cis-3-(Carboxy-ethyl)-3,5-cyclo-hexadiene-1,2-diol + NAD+ (R06782, EC 1.14.12.19). Catalysed by 3-phenylpropionate/trans-cinnamate dioxygenase ferredoxin reductase component: hcaD; 3-phenylpropionate/trans-cinnamate dioxygenase subunit alpha: hcaE; 3-phenylpropionate/trans-cinnamate dioxygenase subunit beta: hcaF; 3-phenylpropionate/trans-cinnamate dioxygenase ferredoxin component: nirD, hcaC.
- cis-3-(Carboxy-ethyl)-3,5-cyclo-hexadiene-1,2-diol <=> 3-(2,3-Dihydroxyphenyl)propanoate. cis-3-(Carboxy-ethyl)-3,5-cyclo-hexadiene-1,2-diol + NAD+ <=> 3-(2,3-Dihydroxyphenyl)propanoate + NADH + H+ (R06784, EC 1.3.1.87). Catalysed by 2,3-dihydroxy-2,3-dihydrophenylpropionate dehydrogenase: hcaB.
- cis-2-Chloro-4-carboxymethylenebut-2-en-1,4-olide <=> 2-Chloromaleylacetate. cis-2-Chloro-4-carboxymethylenebut-2-en-1,4-olide + H2O <=> 2-Chloromaleylacetate (R05511, EC 3.1.1.45). Catalysed by carboxymethylenebutenolidase: U0042_20150.
- trans-4-Carboxymethylenebut-2-en-4-olide <=> 2-Maleylacetate. trans-4-Carboxymethylenebut-2-en-4-olide + H2O <=> 2-Maleylacetate (R06838, EC 3.1.1.45). Catalysed by carboxymethylenebutenolidase: U0042_20150.
- Urea-1-carboxylate <=> CO2. Urea-1-carboxylate + H2O <=> 2 CO2 + 2 Ammonia (R00005, EC 3.5.1.54). Catalysed by allophanate hydrolase: atzF (U0042_01725).
- 2,5-Dichloro-carboxymethylenebut-2-en-4-olide <=> 2,5-Dichloro-4-oxohex-2-enedioate. 2,5-Dichloro-carboxymethylenebut-2-en-4-olide + H2O <=> 2,5-Dichloro-4-oxohex-2-enedioate (R06835, EC 3.1.1.45). Catalysed by carboxymethylenebutenolidase: U0042_20150.
- 1-Hydroxymethylnaphthalene <=> 1-Naphthaldehyde. 1-Hydroxymethylnaphthalene + NAD+ <=> 1-Naphthaldehyde + NADH + H+ (R06917, EC 1.1.1.1). Catalysed by S-(hydroxymethyl)glutathione dehydrogenase / alcohol dehydrogenase: U0042_21835.
- (2-Naphthyl)methanol <=> 2-Naphthaldehyde. (2-Naphthyl)methanol + NAD+ <=> 2-Naphthaldehyde + NADH + H+ (R06927, EC 1.1.1.1). Catalysed by S-(hydroxymethyl)glutathione dehydrogenase / alcohol dehydrogenase: U0042_21835.
- 2-Phenylacetamide <=> Phenylacetic acid. 2-Phenylacetamide + H2O <=> Phenylacetic acid + Ammonia (R02540, EC 3.5.1.4). Catalysed by amidase: U0042_12980, U0042_20145.
- Phenylacetonitrile <=> Phenylacetic acid. Phenylacetonitrile + 2 H2O <=> Phenylacetic acid + Ammonia (R07855, EC 3.5.5.1). Catalysed by nitrilase: U0042_12930.
- Benzonitrile <=> Benzoate. Benzonitrile + 2 H2O <=> Benzoate + Ammonia (R05591, EC 3.5.5.1). Catalysed by nitrilase: U0042_12930.
- Benzamide <=> Benzoate. Benzamide + H2O <=> Benzoate + Ammonia (R05590, EC 3.5.1.4). Catalysed by amidase: U0042_12980, U0042_20145.
- Trinitrotoluene <=> 4-Hydroxylamino-2,6-dinitrotoluene. Trinitrotoluene + 2 NADPH + 2 H+ <=> 4-Hydroxylamino-2,6-dinitrotoluene + 2 NADP+ + H2O (R08014, EC 1.-.-.-). Catalysed by nitroreductase / dihydropteridine reductase: nfsB (U0042_05535).
- Trinitrotoluene <=> 4-Hydroxylamino-2,6-dinitrotoluene. Trinitrotoluene + 2 NADH + 2 H+ <=> 4-Hydroxylamino-2,6-dinitrotoluene + 2 NAD+ + H2O (R08017, EC 1.-.-.-). Catalysed by nitroreductase / dihydropteridine reductase: nfsB.
- Trinitrotoluene <=> 2-Hydroxylamino-4,6-dinitrotoluene. Trinitrotoluene + 2 NADH + 2 H+ <=> 2-Hydroxylamino-4,6-dinitrotoluene + 2 NAD+ + H2O (R08042, EC 1.-.-.-). Catalysed by nitroreductase / dihydropteridine reductase: nfsB.
- 5-Fluoromuconolactone <=> 2-Maleylacetate. 5-Fluoromuconolactone + H2O <=> 2-Maleylacetate + Hydrofluoric acid (R08120, EC 3.1.1.45). Catalysed by carboxymethylenebutenolidase: U0042_20150.
- 4-Fluoromuconolactone <=> 2-Maleylacetate. 4-Fluoromuconolactone + H2O <=> 2-Maleylacetate + Hydrofluoric acid (R08121, EC 3.1.1.45). Catalysed by carboxymethylenebutenolidase: U0042_20150.
- L-Fucono-1,5-lactone <=> L-Fuconate. L-Fucono-1,5-lactone + H2O <=> L-Fuconate (R10689, EC 3.1.1.120). Catalysed by L-fucono-1,5-lactonase: U0042_04190.
- 2,3,5-Trichlorodienelactone <=> 2,3,5-Trichloromaleylacetate. 2,3,5-Trichlorodienelactone + H2O <=> 2,3,5-Trichloromaleylacetate (R09136, EC 3.1.1.45). Catalysed by carboxymethylenebutenolidase: U0042_20150.
- 3-Chloro-2-methyldienelactone <=> 3-Chloro-2-methylmaleylacetate. 3-Chloro-2-methyldienelactone + H2O <=> 3-Chloro-2-methylmaleylacetate (R09220, EC 3.1.1.45). Catalysed by carboxymethylenebutenolidase: U0042_20150.
- 2-Chloro-5-methyl-cis-dienelactone <=> 2-Chloro-5-methylmaleylacetate. 2-Chloro-5-methyl-cis-dienelactone + H2O <=> 2-Chloro-5-methylmaleylacetate (R09222, EC 3.1.1.45). Catalysed by carboxymethylenebutenolidase: U0042_20150.

[Other genes on the map]
- U0042_00680: 2Fe-2S iron-sulfur cluster-binding protein [K04755]
- sfnG (U0042_03240): dimethylsulfone monooxygenase [K17228; EC 1.14.14.35]

The pathway described above: Microbial metabolism in diverse environments - Paraburkholderia kururiensis
KEGG pathway phun01120

[Modules complete in this genome]
- Pentose phosphate pathway (Pentose phosphate cycle) (M00004)
- Pentose phosphate pathway, oxidative phase, glucose-6P => ribulose-5P (M00006)
- Pentose phosphate pathway, non-oxidative phase, fructose-6P => ribose-5P (M00007)
- Entner-Doudoroff pathway, glucose-6P => glyceraldehyde-3P + pyruvate (M00008)
- Trans-cinnamate degradation, trans-cinnamate => acetyl-CoA (M00545)
- Assimilatory nitrate reduction, nitrate => ammonia (M00531)
- Ectoine degradation, ectoine => aspartate (M00919)
- Methylcitrate cycle (M00982)
